miCZ_H (jdtibochab/sensitivityAnalysis): Amino sugar and nucleotide sugar metabolism
Organism: an organism or community that the file does not name
10 reactions and 10 genes.

1. UDP-L-arabinose 4-epimerase, EC 5.1.3.5
   UDP-D-xylose <=> UDP-L-arabinose  (cytoplasm)
   Genes: maker_Scaffold_332-augustus-gene-0.52
   Note: No references. Subcellular localization prediction methods determined that the reaction most likely takes place in the cytoplasm. Gene homology with C. reinhardtii, C. subellipsoidea, and C. variabilis was determined. Reaction from C. reinhardtii.

2. UDP-L-arabinose degradation, EC 3.2.1.55
   H2O + UDP-L-arabinose => L-Arabinose + H+ + UDP  (cytoplasm)
   Genes: GL433836.1.246
   Note: No references. Reaction is assumed to be localized to the cytoplasm based on neighboring reactions. Gene homology with C. variabilis was determined. Reaction from C. reinhardtii.

3. ATP:L-arabinose 1-phosphotransferase, EC 2.7.1.46
   L-Arabinose + ATP => ADP + beta-L-Arabinose 1-phosphate + H+  (cytoplasm)
   Genes: maker_Scaffold_105-snap-gene-0.226
   Note: No references. Subcellular localization prediction methods determined that the reaction most likely takes place in the cytoplasm. Gene homology with C. subellipsoidea and C. variabilis was determined. Reaction from C. reinhardtii.

4. UTP:UTP-monosaccharide-1-phosphate uridylyltransferase, EC 2.7.7.64
   beta-L-Arabinose 1-phosphate + H+ + UDP => Phosphate + UDP-L-arabinose  (cytoplasm)
   Genes: maker_Scaffold_657-augustus-gene-0.66
   Note: No references. Subcellular localization prediction methods determined that the reaction most likely takes place in the cytoplasm. Gene homology with C. subellipsoidea and C. variabilis was determined. Reaction from C. reinhardtii.

5. UDP-D-galactose:NAD+ 6-oxidoreductase, EC 1.1.1.-
   H2O + 2 NAD+ + UDP-galactose => 3 H+ + 2 NADH + UDP-D-galacturonate  (cytoplasm)
   Genes: maker_Scaffold_944-augustus-gene-0.60
   Note: No references. Subcellular localization prediction methods were unable to determine localization. Reaction is assumed to be localized to the cytoplasm based on homology with C. reinhardtii. Gene homology with C. subellipsoidea and C. variabilis was determined. Reaction from C. reinhardtii.

6. acetyl-CoA:D-glucosamine-6-phosphate N-acetyltransferase, EC 2.3.1.4
   Acetyl-CoA + D-Glucosamine 6-phosphate => N-Acetyl-D-glucosamine 6-phosphate + CoA + H+  (cytoplasm)
   Genes: maker_Scaffold_33-augustus-gene-0.118
   Note: No references. Subcellular localization prediction methods determined that the reaction most likely takes place in the cytoplasm. Gene homology with C. reinhardtii and C. variabilis was determined. Reaction from C. reinhardtii.

7. N-Acetyl-D-glucosamine 1-phosphate 1,6-phosphomutase, EC 5.4.2.3
   N-Acetyl-D-glucosamine 6-phosphate <=> N-Acetyl-D-glucosamine 1-phosphate  (cytoplasm)
   Genes: maker_Scaffold_1137-augustus-gene-0.117
   Note: No references. Reaction was placed in the cytoplasm with the rest of the pathway based on gene homology with C. reinhardtii, although subcellular localization prediction methods determined that the reaction more likely takes place in the chloroplast. Gene homology with C. reinhardtii, C. subellipsoidea and C. variabilis was determined. Reaction from C. reinhardtii.

8. UTP:N-acetyl-alpha-D-glucosamine-1-phosphate uridylyltransferase, EC 2.7.7.23
   N-Acetyl-D-glucosamine 1-phosphate + H+ + UTP <=> Diphosphate + UDP-N-acetyl-D-glucosamine  (cytoplasm)
   Genes: maker_Scaffold_1072-snap-gene-0.41
   Note: No references. Subcellular localization prediction methods determined that the reaction most likely takes place in the cytoplasm. Gene homology with C. subellipsoidea and C. variabilis was determined. Reaction from C. reinhardtii.

9. D-glucosamine-6-phosphate aminohydrolase (ketol isomerizing), EC 3.5.99.6
   D-Glucosamine 6-phosphate + H2O <=> beta-D-Fructose 6-phosphate + Ammonium  (cytoplasm)
   Genes: maker_Scaffold_54-augustus-gene-0.210
   Note: No references. Subcellular localization prediction methods were unable to determine the compartment in which the reaction takes place in the cytoplasm along with its neighboring reactions. Gene matches with C. variabilis, C. subellipsoidea, and C. reinhardtii were identified. Reaction from C. reinhardtii

10. L-glutamine:D-fructose-6-phosphate isomerase (deaminating), EC 2.6.1.16
   beta-D-Fructose 6-phosphate + L-Glutamine => D-Glucosamine 6-phosphate + L-Glutamate  (cytoplasm)
   Genes: maker_Scaffold_176-augustus-gene-0.187
   Note: No references. Subcellular localization prediction methods determined that the reaction most likely takes place in the cytoplasm. Gene homology with C. reinhardtii and C. variabilis was determined. Reaction from C. reinhardtii.